Lactobacillus plantarum strain DSM 13273 (Tjmoutinho/Lactobacillus): Propanoate metabolism
Organism: Lactiplantibacillus plantarum
8 reactions and 14 genes.
The model file names no subsystems; reactions are grouped by the subsystem or pathway that their identifiers have in BiGG, VMH, KEGG or MetaCyc, so a group may be only a fragment of its pathway.

reaction | equation | compartment | EC | gene rule | PMID
rxn00678_c: (S)-2-Methyl-3-oxopropanoyl-CoA:pyruvate carboxyltransferase | Pyruvate + D-methylmalonyl-CoA <=> Oxaloacetate + Propionyl-CoA | cytosol | 2.1.3.1 | 1590_._166_._peg_._2516 | -
rxn00258_c: Malonyl-CoA:pyruvate carboxytransferase | Pyruvate + Malonyl-CoA <=> Acetyl-CoA + Oxaloacetate | cytosol | 2.1.3.1 | 1590_._166_._peg_._2516 | -
rxn04794_c: propanoyl-CoA:formate C-propanoyltransferase | CoA + 2-Oxobutyrate <=> Formate + Propionyl-CoA | cytosol | 2.3.1.-, 2.3.1.54 | 1590_._166_._peg_._2602 or 1590_._166_._peg_._2876 | -
rxn00670_c: propanoyl-CoA:phosphate propanoyltransferase | Phosphate + Propionyl-CoA <=> CoA + Propionyl phosphate | cytosol | 2.3.1.-, 2.3.1.222, 2.3.1.8 | 1590_._166_._peg_._854 | -
rxn00985_c: ATP:propanoate phosphotransferase | ATP + Propionate <=> ADP + Propionyl phosphate | cytosol | 2.7.2.1, 2.7.2.15 | 1590_._166_._peg_._2125 or 1590_._166_._peg_._2242 or 1590_._166_._peg_._35 | -
rxn00532_c: 3-oxopropanoate:NADP+ oxidoreductase (CoA-malonylating) | NADP + CoA + 3-Oxopropanoate <=> NADPH + H+ + Malonyl-CoA | cytosol | 1.2.1.-, 1.2.1.18, 1.2.1.75 | 1590_._166_._peg_._2627 | -
rxn01710_c: Propane-1,3-diol:NAD+ 1-oxidoreductase | NADH + H+ + Propanal <=> NAD + Optal | cytosol | 1.1.1.1, 1.1.1.202 | 1590_._166_._peg_._1334 | -
rxn00741_c: 2-Hydroxybutyrate:NAD+ oxidoreductase | NAD + 2-Hydroxybutyrate <=> NADH + H+ + 2-Oxobutyrate | cytosol | 1.1.1.27 | 1590_._166_._peg_._1106 or 1590_._166_._peg_._2654 or 1590_._166_._peg_._2705 or 1590_._166_._peg_._2857 or 1590_._166_._peg_._2928 | -